UDP-N-acetyl-D-galactosamine biosynthesis II in Roseburia intestinalis
Subsystem of Generated by homology with MetaCyc database (JunGeng/Microbiota-D3), a genome-scale metabolic model of Roseburia intestinalis. It holds 5 reactions and 7 genes.

1. glucosamine 6-phosphate isomerase;glucosamine-6-phosphate deaminase (GLUCOSAMINE-6-P-DEAMIN-RXN), EC 3.5.99.6
   alpha-D-glucosamine 6-phosphate + H2O <=> ammonium + beta-D-fructofuranose 6-phosphate  (system)
   Genes: WP_006857446.1

2. phosphohexose isomerase;phosphoglucose isomerase;glucose-6-phosphate isomerase;Glucose-6-phosphate isomerase;glucose 6-phosphate isomerase (PGLUCISOM-RXN), EC 5.3.1.9
   D-glucose-6-phosphate <=> beta-D-fructofuranose 6-phosphate  (system)
   Genes: WP_044999084.1

3. glucokinase;alpha-D-glucopyranose 6-kinase;ATP:D-glucose 6-phosphotransferase;hexokinase (GLUCOKIN-RXN), EC 2.7.1.1, 2.7.1.2
   ATP + D-Glucose => ADP + D-glucose-6-phosphate + H+  (system)
   Genes: WP_006856887.1 or WP_044998904.1

4. UDP-N-acetylglucosamine pyrophosphorylase;N-acetylglucosamine-1-phosphate uridylyltransferase;N-acetylglucosamine-1-phosphate uridyltransferase;UDP-N-acetylglucosamine diphosphorylase (NAG1P-URIDYLTRANS-RXN), EC 2.7.7.23
   N-acetyl-alpha-D-glucosamine 1-phosphate + H+ + UTP => diphosphate + UDP-N-acetyl-alpha-D-glucosamine  (system)
   Genes: WP_006856282.1 or WP_044999472.1

5. UDP-N-acetylglucosamine C4-epimerase;UDP-N-acetylgalactosamine 4-epimerase;UDP-N-acetylglucosamine 4-epimerase;UDP-N-acetylglucosamine 4'-epimerase;UDP-N-acetyl-glucosamine 4-epimerase (UDP-N-ACETYLGLUCOSAMINE-4-EPIMERASE-RXN), EC 5.1.3.7
   UDP-N-acetyl-alpha-D-glucosamine <=> UDP-N-acetyl-alpha-D-galactosamine  (system)
   Genes: WP_015560473.1